One subsystem of AGORA2 Enterococcus faecalis T3, a genome-scale metabolic model of Enterococcus faecalis T3, version 2.01: 6 reactions and 9 genes.

1. N-Acetyl-D-galactosaminyl-(N-acetylneuraminyl)-D-galactosyl-D-glucosylceramide Hydrolase
   N-Acetyl-D-galactosaminyl-1,4-beta-N-acetylneuraminyl-2,3-alpha-D- galactosyl-1,4-beta-D-glucosylceramide + H2O ⇌ N-acetylneuraminate + GA2  (cytosol)
   Genes: EFCG_RS12475 or WP_002413406.1 or EFCG_RS13960 or EFCG_RS12450

2. (N-Acetylneuraminyl)-D-galactosyl-D-glucosylceramide hydrolase
   beta-D-Galactosyl-1,4-beta-D-glucosylceramide + N-acetylneuraminate ⇌ alpha-N-acetylneuraminosyl-(2->3)-beta-D-galactosyl-(1->4)-beta-D-glucosylceramide(1-) + H2O  (cytosol)
   Genes: EFCG_RS12475 or WP_002413406.1 or EFCG_RS12450 or EFCG_RS13960

3. beta-D-Galactosyl-1,4-beta-D-glucosylceramide galactohydrolase
   beta-D-Galactosyl-1,4-beta-D-glucosylceramide + H2O ⇌ D-Galactose + D-glucosyl-N-acylsphingosine  (cytosol)
   Genes: EFCG_RS15175 or WP_002361971.1

4. beta-D-Galactosyl-1,4-beta-D-glucosylceramide galactohydrolase
   beta-D-Galactosyl-1,4-beta-D-glucosylceramide + H2O ⇌ beta D-Galactose + D-glucosyl-N-acylsphingosine  (cytosol)
   Genes: EFCG_RS15175 or WP_002361971.1

5. Sphingomyelin Phosphodiesterase, EC 3.1.4.12
   H2O + sphingomyelin betaine → choline phosphate(1-) + N-acylsphingosine + H+  (cytosol)
   Genes: EFCG_RS07280 or EFCG_RS0105280 or WP_002361119.1

6. Sialidase, Cytosol (Neu2)
   N-acetylneuraminosyl-D-galactosyl-N-acetyl-D-galactosaminyl-(N-acetylneuraminosyl)-D-galactosyl-D-glucosylceramide dianion + H2O → N-acetylneuraminate + ganglioside GM1  (cytosol)
   Genes: EFCG_RS12475 or WP_002413406.1 or EFCG_RS13960 or EFCG_RS12450

Genes: EFCG_RS12475, WP_002413406.1, EFCG_RS13960, EFCG_RS12450, EFCG_RS15175, WP_002361971.1, EFCG_RS07280, EFCG_RS0105280, WP_002361119.1

Subsystem: Sphingolipid metabolism